Starch and sucrose metabolism in Bifidobacterium scardovii JCM 12489 = DSM 13734
Subsystem of KBase model GCF_001042635.1, a genome-scale metabolic model of Bifidobacterium scardovii JCM 12489 = DSM 13734. It holds 11 reactions and 20 genes.
The model file names no subsystems; reactions are grouped by the subsystem or pathway that their identifiers have in BiGG, VMH, KEGG or MetaCyc, so a group may be only a fragment of its pathway.

1. cellobiose glucohydrolase (rxn00020_c0), EC 3.2.1.21
   H2O + CELB → 2 beta-D-Glucose  (cytosol)
   Genes: (BBSC_RS09670 and BBSC_RS00735 and BBSC_RS12555 and BBSC_RS04055 and BBSC_RS08895 and BBSC_RS12540 and gluB and BBSC_RS12515 and BBSC_RS12000) or BBSC_RS09690

2. Maltodextrin glucosidase (maltotriose) (rxn05746_c0), EC 2.4.1.8, 3.2.1.20
   H2O + Amylotriose ⇌ D-Glucose + Maltose  (cytosol)
   Genes: BBSC_RS12380

3. Amylomaltase (maltotetraose) (rxn08127_c0), EC 2.4.1.25, 2.4.1.8, 3.2.1.20
   Maltose + Maltotetraose ⇌ D-Glucose + Maltopentaose  (cytosol)
   Genes: malQ and malQ

4. Amylomaltase (maltopentaose) (rxn08128_c0), EC 2.4.1.25, 2.4.1.8, 3.2.1.20
   Maltose + Maltopentaose ⇌ D-Glucose + Maltohexaose  (cytosol)
   Genes: malQ and malQ

5. Amylomaltase (maltotriose) (rxn08126_c0), EC 2.4.1.25, 2.4.1.8, 3.2.1.20
   Maltose + Amylotriose ⇌ D-Glucose + Maltotetraose  (cytosol)
   Genes: malQ and malQ

6. maltose glucohydrolase (rxn00022_c0), EC 3.2.1.20
   H2O + Maltose → 2 D-Glucose  (cytosol)
   Genes: BBSC_RS12380 or (BBSC_RS12315 and BBSC_RS12275) or BBSC_RS12245

7. Maltose alpha-D-glucosylmutase (rxn01134_c0), EC 5.4.99.16
   Maltose ⇌ TRHL  (cytosol)
   Genes: BBSC_RS12205

8. Sucrose 6-phosphate fructohydrolase (rxn02760_c0), EC 3.2.1.26
   H2O + 6-Phosphosucrose ⇌ D-glucose-6-phosphate + D-Fructose  (cytosol)
   Genes: BBSC_RS12255

9. sucrose:phosphate alpha-D-glucosyltransferase (rxn00577_c0), EC 2.4.1.7
   Phosphate + Sucrose ⇌ D-Fructose + Glucose-1-phosphate  (cytosol)
   Genes: BBSC_RS01840 and gtfA

10. ATP:alpha-D-glucose-1-phosphate adenylyltransferase (rxn00695_c0), EC 2.7.7.27
   ATP + Glucose-1-phosphate ⇌ PPi + ADPglucose  (cytosol)
   Genes: glgC

11. cellobiose glucohydrolase (rxn00222_c0), EC 3.2.1.21, 3.2.1.74
   H2O + CELB → 2 D-Glucose  (cytosol)
   Genes: BBSC_RS09670 and BBSC_RS00735 and BBSC_RS12555 and BBSC_RS04055 and BBSC_RS08895 and BBSC_RS12540 and gluB and BBSC_RS12515 and BBSC_RS12000